Tyrosine metabolism in Streptococcus pneumoniae GA47179
Subsystem of AGORA2 Streptococcus pneumoniae GA47179, a genome-scale metabolic model of Streptococcus pneumoniae GA47179, version 2.01. It holds 3 reactions and 4 genes.

1. prephenate dehydrogenase (PPND), EC 1.3.1.12
   NAD+ + Prephenate => 3-(4-hydroxyphenyl)pyruvate + CO2 + NADH  (cytosol)
   Genes: 760829.3.1288_15.peg

2. Tyrosine Transaminase (TYRTA), EC 2.6.1.1, 2.6.1.5, 2.6.1.57, 2.6.1.9
   2-Oxoglutarate + L-tyrosine <=> 3-(4-hydroxyphenyl)pyruvate + L-glutamate  (cytosol)
   Genes: 760829.3.1441_21.peg or 760829.3.23_18.peg

3. PrephenateNADP+ oxidoreductase(decarboxylating) (PPND2), EC 1.3.1.13
   NADP+ + Prephenate => 3-(4-hydroxyphenyl)pyruvate + CO2 + NADPH  (cytosol)
   Genes: CN31_RS09415